Organism: Helicobacter cinaedi CCUG 18818 = ATCC BAA-847
Category: Metabolite Pathway / Metabolic
Propagated by homology from SMP0000783

Description
2,3-Dihydroxybenzoate is created from chorismate through isochorismate and 2,3-dihydroxy-2,3-dihydrobenzoate. The biosynthesis of 2,3-dihydroxybenzoate starts from chorismate being converted into isochorismate through isochorismate synthase entC. The N-terminal isochorismate lyase domain of EntB adds hydrogen to the pyruvate group of isochorismate to create 2,3-dihydro-2,3-dihydroxybenzoate. this latter compound to 2,3-dihydroxybenzoate is then converted by the catalyzation of EntA dehydrogenase. This compound then interacts with L-serine and ATP through the enterobactin synthase protein complex resulting in the production of enterobactin. Enterobactin is exported into the periplasmic space through the enterobactin exporter entS. Enterobactin is then exported into the environment through the outer membrane protein TolC. In the environment, enterobactin reacts with iron to produce ferric enterobactin. It is then imported into the periplasmic space through a ferric enterobactin outer membrane transport complex. Ferric enterobactin continues it's journey and enters the cytoplasm via a ferric enterobactin ABC transporter. Once inside the cytoplasm, ferric enterobactin spontaneously releases the iron ion from the enterobactin. Alternatively, it can react with water through an enterochelin esterase resulting in the release of 2,3-dihydroxybenzoylserine, Fe3+, and hydrogen ions.

Pathway: Biosynthesis of Siderophore Group Nonribosomal Peptides (SMP0378209)